NAD metabolism in Salmonella enterica subsp enterica serovar Agona str 05 O 06
Subsystem of AGORA2 Salmonella enterica subsp enterica serovar Agona str 05 O 06, a genome-scale metabolic model of Salmonella enterica subsp enterica serovar Agona str 05 O 06, version 2.01. It holds 20 reactions and 30 genes.

1. L-aspartate oxidase, EC 1.4.3.16
   L-aspartate + H2O + O2 → Hydrogen peroxide + Ammonium + Oxaloacetate  (cytosol)
   Genes: WP_000989185.1 or SA05_RS27080

2. L-aspartate oxidase, EC 1.4.3.16
   L-aspartate + Fumarate → H+ + Iminoaspartate + Succinate  (cytosol)

3. quinolinate synthase, EC 4.1.99.-
   Dihydroxyacetone phosphate + Iminoaspartate → 2 H2O + phosphate + quinolinate(2-)  (cytosol)
   Genes: 1265678.3.3884.peg

4. Nicotinate-Nucleotide Diphosphorylase (Carboxylating), EC 2.4.2.19
   2 H+ + 5-Phospho-alpha-D-ribose 1-diphosphate + quinolinate(2-) → CO2 + Nicotinate D-ribonucleotide + Diphosphate  (cytosol)
   Genes: 1265678.3.454.peg

5. Nicotinate-Nucleotide Adenylyltransferase, EC 2.7.7.1, 2.7.7.18
   ATP + H+ + Nicotinate D-ribonucleotide → Deamino-NAD+ + Diphosphate  (cytosol)
   Genes: 1265678.3.602_4.peg

6. NAD synthase (nh3), EC 6.3.1.5, 6.3.5.1
   ATP + Deamino-NAD+ + Ammonium → AMP + H+ + NAD+ + Diphosphate  (cytosol)
   Genes: 1265678.3.3786.peg

7. NAD Synthase (Glutamine-Hydrolysing), EC 6.3.5.1
   ATP + Deamino-NAD+ + L-glutamine + H2O → AMP + L-glutamate + H+ + NAD+ + Diphosphate  (cytosol)
   Genes: WP_000970051.1

8. Nicotinate-nucleotide dimethylbenzimidazole phosphoribosyltransferase, EC 2.4.2.21
   5,6-Dimethylbenzimidazole + Nicotinate D-ribonucleotide → N1-(5-Phospho-alpha-D-ribosyl)-5,6-dimethylbenzimidazole + H+ + Nicotinate  (cytosol)
   Genes: SA05_RS17075 or WP_001193986.1

9. NAPRTase, EC 2.4.2.11
   H+ + Nicotinate + 5-Phospho-alpha-D-ribose 1-diphosphate → Nicotinate D-ribonucleotide + Diphosphate  (cytosol)
   Genes: WP_000191407.1 or SA05_RS16145

10. Nicotinate D-Ribonucleotide Phosphohydrolase, EC 3.1.3.-, 3.1.3.5
   H2O + Nicotinate D-ribonucleotide → Nicotinate D-ribonucleoside + phosphate  (cytosol)
   Genes: SA05_RS21175 or SA05_RS14605 or SA05_RS18390

11. nucleotide phosphatase, EC 2.4.2.1
   H+ + Nicotinate + alpha-D-Ribose 1-phosphate ⇌ Nicotinate D-ribonucleoside + phosphate  (cytosol)
   Genes: SA05_RS20870 or (WP_000224864.1 or WP_001119748.1)

12. L-aspartate oxidase, EC 1.4.3.16
   L-aspartate + O2 → Hydrogen peroxide + H+ + Iminoaspartate  (cytosol)
   Genes: 1265678.3.4456.peg

13. NAD Kinase, EC 2.7.1.23
   ATP + NAD+ → ADP + H+ + NADP+  (cytosol)
   Genes: SA05_RS13915

14. NAD kinase (dTTP), EC 2.7.1.23
   dTTP + NAD+ → dTDP + H+ + NADP+  (cytosol)
   Genes: SA05_RS13915

15. NADP phosphatase, EC 3.1.3.-, 3.1.3.1, 3.1.3.2
   H2O + NADP+ → NAD+ + phosphate  (cytosol)
   Genes: WP_000830109.1

16. nicotinamide-nucleotide adenylyltransferase, EC 2.7.7.1, 2.7.7.18
   ATP + H+ + NMN → NAD+ + Diphosphate  (cytosol)
   Genes: SA05_RS20915 or SA05_RS09895

17. NMN phosphatase, EC 3.1.3.2
   ADP + H+ + NMN → ATP + N-Ribosylnicotinamide  (cytosol)
   Genes: SA05_RS20915 or SA05_RS21230

18. Purine-Nucleoside Phosphorylase, EC 2.4.2.-, 2.4.2.1
   phosphate + N-Ribosylnicotinamide ⇌ H+ + Nicotinamide + alpha-D-Ribose 1-phosphate  (cytosol)
   Genes: SA05_RS20870 or SA05_RS19415 or (WP_001119748.1 or WP_000224864.1)

19. nicotinamidase, EC 3.5.1.19
   H2O + Nicotinamide → Nicotinate + Ammonium  (cytosol)
   Genes: SA05_RS23870

20. NAD(P) transhydrogenase (B-specific), EC 1.6.1.1
   NAD+ + NADPH ⇌ NADH + NADP+  (cytosol)
   Genes: (SA05_RS19520 or WP_001120791.1) or SA05_RS18970 or (WP_000014056.1 or SA05_RS18965)